One subsystem of Path2Models BMID000000141744, a genome-scale metabolic model of Desulfarculus baarsii (strain ATCC 33931 / DSM 2075 / VKM B-1802 / 2st14): 8 reactions and 11 genes.
The model assigns no subsystems; reactions are grouped by the KEGG pathway of their KEGG reaction, so a group may be only a fragment of its pathway. Arrows are two-way because the pipeline did not curate directions.

reaction | equation | compartment | EC | gene rule | PMID
R07764 | H2O + (2E)-Octadecenoyl-[acp] ⇌ 3-Hydroxyoctadecanoyl-[acp] | intracellular | 4.2.1.134 | Deba_2106 | -
R07763 | H(+) + 3-Oxostearoyl-[acp] + NADPH ⇌ 3-Hydroxyoctadecanoyl-[acp] + NADP(+) | intracellular | 1.1.1.100 | Deba_1430 or Deba_2388 | -
R07759 | H(+) + 3-oxooctadecanoyl-CoA(4-) + NADPH ⇌ 3-hydroxyoctadecanoyl-CoA(4-) + NADP(+) | intracellular | 1.1.1.-, 1.1.1.211, 1.1.1.330 | Deba_1430 or Deba_2388 | -
R07762 | CO(2) + 3-Oxostearoyl-[acp] + holo-[acyl-carrier protein] ⇌ carboxyacetyl-[acyl-carrier protein] + palmitoyl-[acyl-carrier protein] | intracellular | 2.3.1.179, 2.3.1.199, 2.3.1.41 | Deba_2386 | -
R07765 | H(+) + NADH(2-) + (2E)-Octadecenoyl-[acp] ⇌ Octadecanoyl-[acyl-carrier protein] + NAD(+) | intracellular | 1.3.1.93 | Deba_1892 | -
R07951 | H2O + (2E,6Z,9Z,12Z,15Z,18Z)-Tetracosahexa-2,6,9,12,15,18-enoyl-CoA ⇌ (6Z,9Z,12Z,15Z,18Z)-3-Hydroxytetracosapenta-6,9,12,15,18-enoyl-CoA | intracellular | 4.2.1.- | Deba_0086 | -
R07935 | H2O + (2E,6Z,9Z,12Z,15Z,18Z,21Z)-Tetracosahepta-2,6,9,12,15,18,21-enoyl- CoA ⇌ (6Z,9Z,12Z,15Z,18Z,21Z)-3-Hydroxytetracosahexa-6,9,12,15,18,21- enoyl-CoA | intracellular | 4.2.1.-, 4.2.1.74 | Deba_0086 | -
Palmitoyl-CoA hydrolase | H2O + palmitoyl-CoA ⇌ H(+) + palmitate + CoA | intracellular | 3.1.2.2, 3.1.2.22 | Deba_0015 or Deba_0581 or Deba_1628 or Deba_1780 or Deba_2748 | -

Genes: Deba_2106, Deba_2386, Deba_1430, Deba_2388, Deba_1892, Deba_0086, Deba_0015, Deba_0581, Deba_1628, Deba_1780, Deba_2748

Subsystem: Biosynthesis of unsaturated fatty acids